Nitrogen metabolism in an organism or community that the file does not name
Subsystem of model (segrelab/GEM-hot1a3), a genome-scale metabolic model of an organism or community that the file does not name. It holds 5 reactions and 4 genes.
The model file names no subsystems; reactions are grouped by the subsystem or pathway that their identifiers have in BiGG, VMH, KEGG or MetaCyc, so a group may be only a fragment of its pathway.

reaction | equation | compartment | EC | gene rule | PMID
rxn00568_c0: ammonium-hydroxide:NADP+ oxidoreductase | 3 NADH + 5 H+ + Nitrite -> 2 H2O + 3 NAD + NH3 | cytosol | 1.7.1.15, 1.6.6.-, 1.7.1.4 | ACZ81_RS03110 and ACZ81_RS03115 | -
rxn00102_c0: carbonate hydro-lyase (carbon-dioxide-forming) | H+ + H2CO3 <-> H2O + CO2 | cytosol | 4.2.1.1 | ACZ81_RS05345 or ACZ81_RS05345 | -
rxn00569_c0: Nitrite reductase (NAD(P)H) | 3 NADPH + 5 H+ + Nitrite -> 2 H2O + 3 NADP + NH3 | cytosol | 1.7.1.4 | ACZ81_RS03110 and ACZ81_RS03115 | -
rxn02529_c0: Cyanate C-N-lyase | H+ + H2CO3 + Cyanate <-> CO2 + Carbamate | cytosol | 4.2.1.104 | ACZ81_RS07385 | -
rxn05064_c0: carbamate hydro-lyase | 2 H+ + Carbamate -> CO2 + NH3 | cytosol | 4.2.1.104, 3.5.1.110 | ACZ81_RS07385 | -